Methionine and cysteine metabolism in Escherichia coli KTE224
Subsystem of AGORA2 Escherichia coli KTE224, a genome-scale metabolic model of Escherichia coli KTE224, version 2.01. It holds 30 reactions and 42 genes.

1. homoserine O-succinyltransferase, EC 2.3.1.46
   L-homoserine + Succinyl-CoA => CoA + O-Succinyl-L-homoserine  (cytosol)
   Genes: 1181770.3.4434.peg

2. O-succinylhomoserine lyase reversible, EC 4.2.99.9
   L-cysteine + O-Succinyl-L-homoserine <=> L-cystathionine + H+ + Succinate  (cytosol)
   Genes: A17M_RS22480 or WP_000197201.1

3. cystathionine b-lyase, EC 4.4.1.8
   L-cystathionine + H2O => L-homocysteine + Ammonium + Pyruvate  (cytosol)
   Genes: 1181770.3.3376_18.peg

4. Adenosylhomocysteinase, EC 3.3.1.1
   S-Adenosyl-L-homocysteine + H2O <=> Adenosine + L-homocysteine  (cytosol)
   Genes: WP_000997102.1 or A17M_RS00155

5. Cystathionine Beta-Synthase, EC 4.2.1.22
   L-homocysteine + L-serine => L-cystathionine + H2O  (cytosol)
   Genes: 1181770.3.2622_5.peg or 1181770.3.2628_5.peg

6. Methionine Synthase, EC 2.1.1.13
   5-Methyltetrahydrofolate + L-homocysteine => H+ + L-methionine + 5,6,7,8-Tetrahydrofolate  (cytosol)
   Genes: 1181770.3.4441.peg

7. Methionine Adenosyltransferase, EC 2.5.1.6
   ATP + H2O + L-methionine => S-Adenosyl-L-methionine + phosphate + Diphosphate  (cytosol)
   Genes: A17M_RS05260

8. Methyltransferase, EC 2.1.1.-
   5 Methyltetrahydropteroyltri L glutamate + S-Adenosyl-L-homocysteine + H+ <=> S-Adenosyl-L-methionine + Tetrahydropteroyltri L glutamate  (cytosol)
   Genes: A17M_RS00220

9. S-adenosyl-L-methionine:(S)-coclaurine-N-methyltransferase
   S-Adenosyl-L-methionine + (S)-Coclaurine <=> S-Adenosyl-L-homocysteine + H+ + (S)-N-Methylcoclaurine  (cytosol)
   Genes: A17M_RS12350 or WP_001286543.1

10. S-adenosylhomocysteine nucleosidase reversible, EC 3.2.2.9
   S-Adenosyl-L-homocysteine + H2O <=> Adenine + S-Ribosyl-L-homocysteine  (cytosol)
   Genes: A17M_RS23105 and A17M_RS23105

11. S-ribosylhomocysteine cleavage enzyme, EC 4.4.1.21
   S-Ribosyl-L-homocysteine => 4,5-dihydroxy-2,3-pentanedione + L-homocysteine  (cytosol)
   Genes: A17M_RS06555 or WP_001130208.1

12. 5 methyltetrahydropteroyltriglutamate homocysteine S methyltransferase, EC 2.1.1.14
   5 Methyltetrahydropteroyltri L glutamate + L-homocysteine => L-methionine + Tetrahydropteroyltri L glutamate  (cytosol)
   Genes: 1181770.3.4229_18.peg

13. methionine g lyase, EC 4.4.1.11
   H2O + L-methionine => 2-Oxobutanoate + Methanethiol + Ammonium  (cytosol)
   Genes: A17M_RS10600

14. O-succinylhomoserine lyase (elimination), reversible, EC 4.2.99.9
   H2O + O-Succinyl-L-homoserine <=> 2-Oxobutanoate + H+ + Ammonium + Succinate  (cytosol)
   Genes: WP_000197201.1 or A17M_RS22480

15. L-methionine methanethiol-lyase
   L-methionine <=> 2-Aminobut-2-enoate + Methanethiol  (cytosol)
   Genes: A17M_RS10600

16. L-methionine-S-oxide reductase, reversible, EC 1.8.4.13, 1.8.4.14
   L-Methionine Sulfoxide + Reduced thioredoxin <=> H2O + L-methionine + Oxidized thioredoxin  (cytosol)
   Genes: A17M_RS20500

17. cysteine synthase (Thiosulfate), EC 2.5.1.47
   O-Acetyl-L-serine + Reduced thioredoxin + thiosulfate(2-) <=> Acetate + L-cysteine + H+ + Sulfite + Oxidized thioredoxin  (cytosol)
   Genes: A17M_RS07875

18. Cysteine Desulfhydrase, EC 4.4.1.1
   L-cysteine + H2O => Hydrogen sulfide + Ammonium + Pyruvate  (cytosol)
   Genes: WP_001314161.1 or A17M_RS04350

19. cysteine synthase, EC 2.5.1.47
   O-Acetyl-L-serine + Hydrogen sulfide => Acetate + L-cysteine + H+  (cytosol)
   Genes: 1181770.3.2622_5.peg or 1181770.3.2628_5.peg

20. Cysteine Transaminase, EC 2.6.1.1, 2.6.1.3
   2-Oxoglutarate + L-cysteine <=> L-glutamate + 3-mercaptopyruvate  (cytosol)
   Genes: WP_000612049.1

21. 2-keto-4-methylthiobutyrate transamination, EC 2.6.1.5, 2.6.1.57
   2-keto-4-methylthiobutyrate + L-glutamate => 2-Oxoglutarate + L-methionine  (cytosol)
   Genes: A17M_RS17040

22. 3-Mercaptopyruvate:Cyanide Sulfurtransferase, EC 2.8.1.2
   3-mercaptopyruvate + Sulfite => Pyruvate + thiosulfate(2-)  (cytosol)
   Genes: A17M_RS16290 or WP_000951218.1

23. 3-sulfolactate bisulfite-lyase
   3-Sulfolactate <=> H+ + Pyruvate + Sulfite  (cytosol)
   Genes: WP_001237802.1 or A17M_RS11865

24. 3-Mercaptolactate:NAD+ Oxidoreductase, EC 1.1.1.27
   3-Mercaptolactate + NAD+ <=> H+ + 3-mercaptopyruvate + NADH  (cytosol)
   Genes: A17M_RS21095 or A17M_RS01350

25. 3-Mercaptopyruvate Sulfurtransferase, EC 2.8.1.2
   hydrogen cyanide + 3-mercaptopyruvate => H+ + Pyruvate + thiocyanate  (cytosol)
   Genes: A17M_RS16290 or WP_000951218.1

26. O-Acetyl-L-homoserine succinate-lyase (adding cysteine), EC 2.5.1.48
   O-Acetyl-L-homoserine + L-cysteine => Acetate + L-cystathionine + H+  (cytosol)
   Genes: 1181770.3.4360.peg

27. S-adenosyl-L-methionine:S-adenosyl-L-methionine 3-amino-3-carboxypropyltransferase
   3 S-Adenosyl-L-methionine <=> 3 5-Methylthioadenosine + 4 H+ + Nicotianamine  (cytosol)
   Genes: A17M_RS07875

28. RE3009C
   Phosphoadenosine phosphosulfate + Reduced thioredoxin => 2 H+ + adenosine 3,5-bismonophosphate(4-) + Sulfite + Oxidized thioredoxin  (cytosol)
   Genes: (A17M_RS06210 and unknown gene) or (WP_000213028.1 or WP_000534662.1 or WP_000526507.1)

29. Serine acetyltransferase (EC 2.3.1.30)
   Acetyl-CoA + L-serine => O-Acetyl-L-serine + CoA  (cytosol)
   Genes: 1181770.3.4008_1.peg or 1181770.3.425_4.peg

30. L-Serine Ammonia-Lyase Ec:4.3.1.17
   L-serine => Ammonium + Pyruvate  (cytosol)
   Genes: WP_000624295.1 or WP_000622122.1 or ((A17M_RS11100 or A17M_RS06015 or A17M_RS03785) and (A17M_RS11100 or A17M_RS06015 or A17M_RS03785))

Genes: A17M_RS00220, WP_000997102.1, A17M_RS00155, A17M_RS23105, A17M_RS12350, WP_001286543.1, A17M_RS07875, WP_001314161.1, A17M_RS04350, 1181770.3.2622_5.peg, 1181770.3.2628_5.peg, WP_000612049.1, 1181770.3.3376_18.peg, A17M_RS16290, WP_000951218.1, 1181770.3.4434.peg, A17M_RS21095, A17M_RS01350, A17M_RS05260, 1181770.3.4360.peg, A17M_RS10600, 1181770.3.4441.peg, A17M_RS20500, 1181770.3.4229_18.peg, A17M_RS06210, WP_000213028.1, WP_000534662.1, WP_000526507.1, A17M_RS06555, WP_001130208.1, 1181770.3.4008_1.peg, 1181770.3.425_4.peg, A17M_RS22480, WP_000197201.1, WP_001237802.1, A17M_RS11865, A17M_RS17040, WP_000624295.1, WP_000622122.1, A17M_RS11100, A17M_RS06015, A17M_RS03785